Glycine, serine, alanine, and threonine metabolism in Helicobacter pylori UM066
Subsystem of AGORA2 Helicobacter pylori UM066, a genome-scale metabolic model of Helicobacter pylori UM066, version 2.01. It holds 15 reactions and 22 genes.
Reactions are grouped by the subsystem they have in other AGORA2 strains.

reaction | equation | compartment | EC | gene rule | PMID
O3-acetyl-L-serine:pyrazole 1-(2-amino-2-carboxyethyl)transferase | O-Acetyl-L-serine + Pyrazole ⇌ Acetate + beta-Pyrazol-1-ylalanine + H+ | cytoplasm | - | WP_015643379.1 | -
aspartate kinase, irreversible | L-aspartate + ATP → 4-Phospho-L-aspartate + ADP | cytoplasm | - | N201_RS12810 | -
aspartate-semialdehyde dehydrogenase | L-Aspartate 4-semialdehyde + NADP+ + phosphate ⇌ 4-Phospho-L-aspartate + H+ + NADPH | cytoplasm | 1.2.1.11 | N201_RS14275 or WP_015642432.1 or N201_RS14275 or WP_015642432.1 | -
choline dehydrogenase | Choline + NAD+ → betaine aldehyde + H+ + NADH | cytoplasm | 1.1.1.-, 1.1.1.1 | N201_RS14025 or WP_015642509.1 | -
homoserine dehydrogenase (NADH) | L-homoserine + NAD+ ⇌ L-Aspartate 4-semialdehyde + H+ + NADH | cytoplasm | 1.1.1.3 | WP_015642925.1 or N201_RS10820 or N201_RS10820 or WP_015642925.1 | -
homoserine dehydrogenase (NADPH) | L-homoserine + NADP+ ⇌ L-Aspartate 4-semialdehyde + H+ + NADPH | cytoplasm | 1.1.1.3 | WP_015642925.1 or N201_RS10820 or N201_RS10820 or WP_015642925.1 | -
homoserine kinase | ATP + L-homoserine → ADP + H+ + O-phosphonato-L-homoserine(2-) | cytoplasm | 2.7.1.39 | WP_000261737.1 or N201_RS10265 | -
Threonine Synthase | H2O + O-phosphonato-L-homoserine(2-) → phosphate + L-threonine | cytoplasm | 4.2.3.1 | WP_015643288.1 or N201_RS14690 | -
O-carbamoyl-L-serine ammonia-lyase (decarboxylating; pyruvate-forming) | H2O + H+ + O-Carbamoyl-L-serine ⇌ CO2 + 2 Ammonium + Pyruvate | cytoplasm | - | WP_021299716.1 | -
3-Phospho-D-glycerateNAD+ 2-oxidoreductase | 3-Phospho-D-glycerate + NAD+ ⇌ 3-phosphonatooxypyruvate(3-) + H+ + NADH | cytoplasm | 1.1.1.95 | N201_RS12645 or N201_RS14700 or WP_015642549.1 | -
Phosphoserine Transaminase | 3-phosphonatooxypyruvate(3-) + L-glutamate → 2-Oxoglutarate + O-Phospho-L-serine | cytoplasm | 2.6.1.52 | N201_RS11280 | -
Phosphoserine Phosphatase (L-Serine) | H2O + O-Phospho-L-serine → phosphate + L-serine | cytoplasm | 3.1.3.3 | N201_RS11890 | -
L-Serine hydro-lyase (adding homocysteine) | Hydrogen sulfide + L-serine → L-cysteine + H2O | cytoplasm | - | N201_RS14645 | -
Glycine Hydroxymethyltransferase, Reversible | L-serine + 5,6,7,8-Tetrahydrofolate ⇌ Glycine + H2O + 5,10-Methylenetetrahydrofolate | cytoplasm | 2.1.2.1 | WP_015643221.1 or N201_RS13120 | -
glycine-cleavage complex | Glycine + H+ + Lipoylprotein → S-Aminomethyldihydrolipoylprotein + CO2 | cytoplasm | 1.4.4.2 | WP_015642606.1 | -

Genes: WP_015643379.1, N201_RS14275, WP_015642432.1, N201_RS12810, N201_RS14025, WP_015642509.1, N201_RS14645, WP_015642606.1, WP_015643221.1, N201_RS13120, WP_015642925.1, N201_RS10820, WP_000261737.1, N201_RS10265, WP_021299716.1, N201_RS12645, N201_RS14700, WP_015642549.1, N201_RS11280, N201_RS11890, WP_015643288.1, N201_RS14690